KBase model GCF_000550765.1: Inorganic Ion Transport and Metabolism
Organism: Komagataeibacter xylinus E25
11 reactions and 20 genes.
The model file names no subsystems; reactions are grouped by the subsystem or pathway that their identifiers have in BiGG, VMH, KEGG or MetaCyc, so a group may be only a fragment of its pathway.

reaction | equation | compartment | EC | gene rule | PMID
rxn05625_c0: nitrite transport in via proton symport, reversible | H+ [extracellular space] + Nitrite [extracellular space] ⇌ H+ [cytosol] + Nitrite [cytosol] | several | - | H845_RS05055 | -
rxn05516_c0: Cadmium-translocating P-type ATPase | H2O [cytosol] + ATP [cytosol] + Cd2+ [cytosol] → ADP [cytosol] + Phosphate [cytosol] + H+ [cytosol] + Cd2+ [extracellular space] | several | 3.6.3.3, 3.6.3.46, 3.A.3.-.- | H845_RS10290 and H845_RS11360 and H845_RS17725 and H845_RS16750 | -
rxn08471_c0: FMNH2-dependent monooxygenase (sulfoacetate) | O2 + FMNH2 + Sulfoacetate → H2O + Glyoxalate + FMN + H+ + Sulfite | cytosol | - | H845_RS00520 | -
rxn05555_c0: iron (II) transport via ABC system | H2O [cytosol] + ATP [cytosol] + Fe2+ [extracellular space] → ADP [cytosol] + Phosphate [cytosol] + H+ [cytosol] + Fe2+ [cytosol] | several | - | H845_RS14585 | -
rxn05145_c0: phosphate-transporting ATPase | H2O [cytosol] + ATP [cytosol] + Phosphate [extracellular space] ⇌ ADP [cytosol] + 2 Phosphate [cytosol] + H+ [cytosol] | several | 3.6.3.27, 3.A.1.7.-, 7.3.2.1 | H845_RS10165 and H845_RS17680 and H845_RS06120 and H845_RS06130 and H845_RS16830 and H845_RS01480 and H845_RS10160 and H845_RS06125 and H845_RS10170 and H845_RS08530 | -
rxn05150_c0: zinc transport via ABC system | H2O [cytosol] + ATP [cytosol] + Zn2+ [extracellular space] → ADP [cytosol] + Phosphate [cytosol] + Zn2+ [cytosol] + H+ [cytosol] | several | 3.A.1.15.-, 7.2.2.s | H845_RS00810 and H845_RS00815 and H845_RS00805 | -
rxn05737_c0: FMN-dependent monooxygenase (taurine) | O2 + Taurine + FMNH2 → H2O + FMN + H+ + Sulfite + Aminoacetaldehyde | cytosol | 1.14.14.5 | H845_RS00520 | -
rxn05195_c0: ATP phosphohydrolase (ferric-ion-transporting) | H2O [cytosol] + ATP [cytosol] + fe3 [extracellular space] → ADP [cytosol] + Phosphate [cytosol] + H+ [cytosol] + fe3 [cytosol] | several | 3.6.3.30, 7.2.2.e | - | -
rxn10343_c0: Mercury (Hg+2) ABC transporter | H2O [cytosol] + ATP [cytosol] + Hg2+ [cytosol] → ADP [cytosol] + Phosphate [cytosol] + H+ [cytosol] + Hg2+ [extracellular space] | several | - | H845_RS10290 and H845_RS11360 and H845_RS17725 and H845_RS16750 | -
rxn08469_c0: FMNH2-dependent monooxygenase (ethanesulfonate) | O2 + FMNH2 + ethanesulfonate → H2O + FMN + H+ + Acetaldehyde + Sulfite | cytosol | - | H845_RS00520 | -
rxn08467_c0: FMNH2-dependent monooxygenase | O2 + FMNH2 + Isethionate → H2O + FMN + H+ + Sulfite + Glycolaldehyde | cytosol | 1.14.14.5 | H845_RS00520 | -

Genes: H845_RS05055, H845_RS10290, H845_RS11360, H845_RS17725, H845_RS16750, H845_RS00520, H845_RS14585, H845_RS10165, H845_RS17680, H845_RS06120, H845_RS06130, H845_RS16830, H845_RS01480, H845_RS10160, H845_RS06125, H845_RS10170, H845_RS08530, H845_RS00810, H845_RS00815, H845_RS00805